blankName (saracardoso/Metabolic_Models): Ubiquinone synthesis
Organism: Homo sapiens
10 reactions and 3 genes.

reaction | equation | compartment | EC | gene rule | PMID
3- (4-Hydroxyphenyl-)Lactate Formation | 4-hydroxyphenylpyruvate + H+ + NADH -> NAD+ + 4-hydroxyphenyllactate | mitochondria | - | - | 11583838, 12232327
4-Hydroxycinnamate Formation | 4-hydroxyphenyllactate -> H2O + 4-coumarate | mitochondria | - | - | 11583838, 12232327
P-Coumaroyl Coenzyme A Formation | ATP + CoA + 4-coumarate -> AMP + PPi + 4-coumaroyl-CoA | mitochondria | 6.2.1.12 | - | 11583838, 12232327
4-Hydroxybenzoyl Coenzyme A Formation | CoA + H2O + NAD+ + 4-coumaroyl-CoA -> acetyl-CoA + H+ + NADH + 4-hydroxybenzoyl-CoA | mitochondria | - | - | 11583838, 12232327
4-Hydroxybenzoate Formation | H2O + 4-hydroxybenzoyl-CoA -> 4-hydroxybenzoate + CoA + H+ | mitochondria | - | - | 11583838, 12232327
Hydroxylation of 3-Decaprenyl-4-Hydroxybenzoate (NADH) | 3-decaprenyl-4-hydroxybenzoate + H+ + NADH + O2 -> 3,4-dihydroxy-5-all-trans-decaprenylbenzoate + H2O + NAD+ | mitochondria | - | - | 11051212 Closed in the default model.
Ubiquinone Biosynthesis Monooxgenase Coq6 | 2-methoxy-6-(all-trans-decaprenyl)phenol + O2 -> H2O + 2-Decaprenyl-6-Methoxy-1,4-Benzoquinone | mitochondria | - | COQ6 | 11051212, 1965190, 7380842
Ubiquinone Biosynthesis Methyltransferase Coq5 | SAM + 2-Decaprenyl-6-Methoxy-1,4-Benzoquinone -> H+ + SAH + 2-Decaprenyl-6-Methoxy-3-Methyl-1,4-Benzoquinone | mitochondria | - | - | 10777520, 1965190, 7380842
Ubiquinone Biosynthesis Coq7 | H+ + NADPH + O2 + 2-Decaprenyl-6-Methoxy-3-Methyl-1,4-Benzoquinone -> H2O + NADP+ + 2-Decaprenyl-5-Hydroxy-6-Methoxy-3-Methyl-1,4-Benzoquinone | mitochondria | 3.1.1.1 | COQ7 | 11051212, 1965190, 7380842
Methyltransferase Coq3 | SAM + 2-Decaprenyl-5-Hydroxy-6-Methoxy-3-Methyl-1,4-Benzoquinone -> H+ + SAH + ubiquinone | mitochondria | - | COQ3 | 10777520, 11051212, 1965190, 7380842

Genes: COQ3, COQ6, COQ7